# De Novo Triacylglycerol Biosynthesis TG(18:4(6Z,9Z,12Z,15Z)/18:3(9Z,12Z,15Z)/22:6(4Z,7Z,10Z,13Z,16Z,19Z)) (SMP0158030, PW159699)

Organism: Bos taurus
Category: Metabolite Pathway / Metabolic
Propagated by homology from SMP0025877

## Description
A triglyceride (TG, triacylglycerol, TAG, or triacylglyceride) is an ester derived from glycerol and three fatty acids. Triglycerides are the main constituents of body fat in humans and other animals, as well as vegetable fat. They are also present in the blood to enable the bidirectional transference of adipose fat and blood glucose from the liver, and are a major component of human skin oils. (Wikipedia) De novo biosynthesis of triglycerides is also known as the phosphatidic acid pathway, and it is mainly associated with the liver and adipose tissue. All membrane-localized enzymes are coloured dark green in the image. First, dihydroxyacetone phosphate (or glycerone phosphate) from glycolysis is used by the cytosolic enzyme glycerol-3-phosphate dehydrogenase [NAD(+)] to synthesize sn-glycerol 3-phosphate. Second, the mitochondrial outer membrane enzyme glycerol-3-phosphate acyltransferase esterifies an acyl-group to the sn-1 position of sn-glycerol 3-phosphate to form 1-acyl-sn-glycerol 3-phosphate (lysophosphatidic acid or LPA). The next three steps are localized to the endoplasmic reticulum membrane. The enzyme 1-acyl-sn-glycerol-3-phosphate acyltransferase converts LPA into phosphatidic acid (1,2-diacyl-sn-glycerol 3-phosphate) by esterifying an acyl-group to the sn-2 position of the glycerol backbone. Next, magnesium-dependent phosphatidate phosphatase catalyzes the conversion of phosphatidic acid into diacylglycerol. Last, the enzyme diacylglycerol O-acyltransferase synthesizes triacylglycerol from diacylglycerol and a fatty acyl-CoA.

## Reactions among these elements
1. Dihydroxyacetone phosphate + NADH => Glycerol 3-phosphate + NAD; catalyst: Glycerol-3-phosphate dehydrogenase [NAD(+)], cytoplasmic (GPD1)
2. Stearidonoyl-CoA + Glycerol 3-phosphate => Coenzyme A + LysoPA(18:4(6Z,9Z,12Z,15Z)/0:0); catalyst: Glycerol-3-phosphate acyltransferase (GNPAT)
3. LysoPA(18:4(6Z,9Z,12Z,15Z)/0:0) + α-Linolenoyl-CoA => Coenzyme A + PA(18:4(6Z,9Z,12Z,15Z)/18:3(9Z,12Z,15Z)); catalyst: 1-Acyl-sn-glycerol-3-phosphate acyltransferase
4. PA(18:4(6Z,9Z,12Z,15Z)/18:3(9Z,12Z,15Z)) + Water => DG(18:4(6Z,9Z,12Z,15Z)/18:3(9Z,12Z,15Z)/0:0) + Phosphate; catalyst: Phosphatidate phosphatase
5. DG(18:4(6Z,9Z,12Z,15Z)/18:3(9Z,12Z,15Z)/0:0) + Docosahexaenoyl-CoA => TG(18:4(6Z,9Z,12Z,15Z)/18:3(9Z,12Z,15Z)/22:6(4Z,7Z,10Z,13Z,16Z,19Z)) + Coenzyme A; catalyst: Diacylglycerol O-acyltransferase

## Proteins
Glycerol-3-phosphate dehydrogenase [NAD(+)], cytoplasmic (GPD1, Q5EA88)

## Metabolites
Coenzyme A; DG(18:4(6Z,9Z,12Z,15Z)/18:3(9Z,12Z,15Z)/0:0); Dihydroxyacetone phosphate; Docosahexaenoyl-CoA; Glycerol 3-phosphate; Hydrogen Ion; LysoPA(18:4(6Z,9Z,12Z,15Z)/0:0); NAD; NADH; PA(18:4(6Z,9Z,12Z,15Z)/18:3(9Z,12Z,15Z)); Phosphate; Stearidonoyl-CoA; TG(18:4(6Z,9Z,12Z,15Z)/18:3(9Z,12Z,15Z)/22:6(4Z,7Z,10Z,13Z,16Z,19Z)); Water; α-Linolenoyl-CoA

## References
PMID 16305752, PMID 16276094, PMID 11860120, PMID 19393038, PMID 11827942, PMID 12077321